One subsystem of blankName (saracardoso/Metabolic_Models), a genome-scale metabolic model of Homo sapiens: 11 reactions and 8 genes.

reaction | equation | compartment | EC | gene rule | PMID
MAR04064 | H2O + pyridoxal-phosphate => Pi + pyridoxal | cytosol | 3.1.3.74 | SH3BP1 or ENSG00000100101 or PHOSPHO2 or KLHL23 or PDXP | 1322411, 14522954 Closed in the default model.
MAR04065 | ATP + pyridoxal => ADP + H+ + pyridoxal-phosphate | cytosol | 2.7.1.35 | PDXK | 6088736
MAR04071 | H2O2 + pyridoxal <=> O2 + pyridoxine | cytosol | 1.1.3.12, 1.4.3.5 | PNPO | 6088736, 9601034
MAR04066 | ATP + pyridoxine => ADP + H+ + pyridoxine-phosphate | cytosol | 2.7.1.35 | PDXK | 6088736
MAR04067 | O2 + pyridoxine-phosphate => H2O2 + pyridoxal-phosphate | cytosol | 1.4.3.5 | PNPO | 6088736, 9601034
MAR08725 | H2O + pyridoxine-phosphate => Pi + pyridoxine | cytosol | 3.1.3.74 | PHOSPHO2 or PDXP | - Closed in the default model.
MAR08102 | H2O + O2 + pyridoxal => 4-pyridoxate + H2O2 | cytosol | 1.2.3.1 | AOX1 | -
MAR04068 | ATP + pyridoxamine => ADP + H+ + pyridoxamine-phosphate | cytosol | 2.7.1.35 | PDXK | 6088736
MAR04069 | H2O + O2 + pyridoxamine-phosphate => H+ + H2O2 + NH3 + pyridoxal-phosphate | cytosol | 1.4.3.5 | PNPO | 6088736, 9601034
MAR08724 | H2O + pyridoxamine-phosphate => Pi + pyridoxamine | cytosol | 3.1.3.74 | PHOSPHO2 or PDXP | - Closed in the default model.
MAR04070 | H2O + O2 + pyridoxamine => H+ + H2O2 + NH3 + pyridoxal | cytosol | 1.4.3.5 | PNPO | 6088736, 9601034

Genes: SH3BP1, ENSG00000100101, PHOSPHO2, KLHL23, PDXP, PDXK, PNPO, AOX1

Subsystem: Vitamin B6 metabolism